# Microbial metabolism in diverse environments - Flagellimonas oceani (part 1 of 2)
KEGG pathway mut01120
Organism: Flagellimonas oceani (Prokaryotes > Bacteria > Bacteroidota > Flagellimonas)
Genes are placed on KEGG's reference pathway by orthology. The organism may not use every step.
Class: Pathway map

## Pentose phosphate pathway (Pentose phosphate cycle) (module M00004, complete in this genome)
1) beta-D-Glucose 6-phosphate <=> D-Glucono-1,5-lactone 6-phosphate. beta-D-Glucose 6-phosphate + NADP+ <=> D-Glucono-1,5-lactone 6-phosphate + NADPH + H+ (R02736, EC 1.1.1.363, 1.1.1.49). Catalysed by glucose-6-phosphate 1-dehydrogenase: zwf (GVT53_09190). Alternatively: beta-D-Glucose 6-phosphate + NAD+ <=> D-Glucono-1,5-lactone 6-phosphate + NADH + H+ (R10907, EC 1.1.1.363). Catalysed by glucose-6-phosphate 1-dehydrogenase: zwf.
2) D-Glucono-1,5-lactone 6-phosphate <=> 6-Phospho-D-gluconate. D-Glucono-1,5-lactone 6-phosphate + H2O <=> 6-Phospho-D-gluconate (R02035, EC 3.1.1.31). Catalysed by 6-phosphogluconolactonase: pgl (GVT53_09185); 6-phosphogluconolactonase: GVT53_18125.
3) 6-Phospho-D-gluconate <=> D-Ribulose 5-phosphate. 6-Phospho-D-gluconate + NADP+ <=> D-Ribulose 5-phosphate + CO2 + NADPH + H+ (R01528, EC 1.1.1.44). Catalysed by 6-phosphogluconate dehydrogenase: gndA (GVT53_09195). Alternatively: 6-Phospho-D-gluconate + NAD+ <=> D-Ribulose 5-phosphate + CO2 + NADH + H+ (R10221, EC 1.1.1.343). Catalysed by 6-phosphogluconate dehydrogenase: gndA.
4) D-Ribulose 5-phosphate <=> D-Xylulose 5-phosphate (R01529, EC 5.1.3.1). Catalysed by ribulose-phosphate 3-epimerase: GVT53_01010.
5) From the product of step 3: D-Ribulose 5-phosphate <=> D-Ribose 5-phosphate. D-Ribose 5-phosphate <=> D-Ribulose 5-phosphate (R01056, EC 5.3.1.6). Catalysed by ribose 5-phosphate isomerase A: rpiA (GVT53_04270); ribose 5-phosphate isomerase B: rpiB (GVT53_17225).
6) D-Ribose 5-phosphate + D-Xylulose 5-phosphate <=> Sedoheptulose 7-phosphate + D-Glyceraldehyde 3-phosphate. Sedoheptulose 7-phosphate + D-Glyceraldehyde 3-phosphate <=> D-Ribose 5-phosphate + D-Xylulose 5-phosphate (R01641, EC 2.2.1.1). Catalysed by transketolase: GVT53_03005, GVT53_03010, tkt (GVT53_19325).
7) Sedoheptulose 7-phosphate + D-Glyceraldehyde 3-phosphate <=> D-Erythrose 4-phosphate + D-Fructose 6-phosphate (R08575, EC 2.2.1.2). Catalysed by transaldolase: fsa (GVT53_08515), tal (GVT53_19330).
8) D-Erythrose 4-phosphate + D-Xylulose 5-phosphate <=> D-Fructose 6-phosphate + D-Glyceraldehyde 3-phosphate. D-Fructose 6-phosphate + D-Glyceraldehyde 3-phosphate <=> D-Erythrose 4-phosphate + D-Xylulose 5-phosphate (R01067, EC 2.2.1.1). Catalysed by transketolase: GVT53_03005, GVT53_03010, tkt.
9) D-Fructose 6-phosphate <=> alpha-D-Glucose 6-phosphate. alpha-D-Glucose 6-phosphate <=> D-Fructose 6-phosphate (R13199, EC 5.3.1.9). Catalysed by glucose-6-phosphate isomerase: pgi (GVT53_15935).
10) alpha-D-Glucose 6-phosphate <=> beta-D-Glucose 6-phosphate (R02739, EC 5.3.1.9). Catalysed by glucose-6-phosphate isomerase: pgi.

## CAM (Crassulacean acid metabolism), dark (module M00168, complete in this genome)
1) Phosphoenolpyruvate + CO2 <=> Oxaloacetate. Orthophosphate + Oxaloacetate <=> H2O + Phosphoenolpyruvate + CO2 (R00345, EC 4.1.1.31). Catalysed by phosphoenolpyruvate carboxylase: GVT53_01515.
2) Oxaloacetate <=> (S)-Malate. (S)-Malate + NAD+ <=> Oxaloacetate + NADH + H+ (R00342, EC 1.1.1.37). Catalysed by malate dehydrogenase: mdh (GVT53_12755).

## Reductive pentose phosphate cycle (Calvin cycle) (module M00165, partly present)
1) CO2 + D-Ribulose 1,5-bisphosphate <=> 3-Phospho-D-glycerate. Reaction R00024. No gene is listed for this step.
2) 3-Phospho-D-glycerate <=> 3-Phospho-D-glyceroyl phosphate. ATP + 3-Phospho-D-glycerate <=> ADP + 3-Phospho-D-glyceroyl phosphate (R01512, EC 2.7.2.3). Catalysed by phosphoglycerate kinase: GVT53_17365.
3) 3-Phospho-D-glyceroyl phosphate <=> D-Glyceraldehyde 3-phosphate. D-Glyceraldehyde 3-phosphate + Orthophosphate + NAD+ <=> 3-Phospho-D-glyceroyl phosphate + NADH + H+ (R01061, EC 1.2.1.12, 1.2.1.59). Catalysed by glyceraldehyde 3-phosphate dehydrogenase (phosphorylating): gap (GVT53_01350), GVT53_04365, gap (GVT53_05615), GVT53_08865; glyceraldehyde-3-phosphate dehydrogenase (NAD(P)+) (phosphorylating): GVT53_06155, GVT53_12320. Alternatively: D-Glyceraldehyde 3-phosphate + Orthophosphate + NADP+ <=> 3-Phospho-D-glyceroyl phosphate + NADPH + H+ (R01063, EC 1.2.1.59). Catalysed by glyceraldehyde-3-phosphate dehydrogenase (NAD(P)+) (phosphorylating): GVT53_06155, GVT53_12320.
4) D-Glyceraldehyde 3-phosphate <=> Glycerone phosphate (R01015, EC 5.3.1.1). Catalysed by triosephosphate isomerase (TIM): GVT53_12605.
5) D-Glyceraldehyde 3-phosphate + Glycerone phosphate <=> D-Fructose 1,6-bisphosphate. D-Fructose 1,6-bisphosphate <=> Glycerone phosphate + D-Glyceraldehyde 3-phosphate (R01068, EC 4.1.2.13). Catalysed by fructose-bisphosphate aldolase, class II: fbaA (GVT53_01055), GVT53_10565; fructose-bisphosphate aldolase, class I: GVT53_06150, GVT53_12325.
6) D-Fructose 1,6-bisphosphate <=> D-Fructose 6-phosphate. D-Fructose 1,6-bisphosphate + H2O <=> D-Fructose 6-phosphate + Orthophosphate (R00762, EC 3.1.3.11). Catalysed by fructose-1,6-bisphosphatase I: fbp (GVT53_18990).
7) D-Fructose 6-phosphate + D-Glyceraldehyde 3-phosphate <=> D-Erythrose 4-phosphate + D-Xylulose 5-phosphate. Reaction R01067 (GVT53_03005, GVT53_03010, tkt), as in step 8 of module M00004.
8) D-Erythrose 4-phosphate + Glycerone phosphate <=> Sedoheptulose 1,7-bisphosphate. Sedoheptulose 1,7-bisphosphate <=> Glycerone phosphate + D-Erythrose 4-phosphate (R01829, EC 4.1.2.13). Catalysed by fructose-bisphosphate aldolase, class II: fbaA, GVT53_10565; fructose-bisphosphate aldolase, class I: GVT53_06150, GVT53_12325.
9) From the product of step 7: D-Erythrose 4-phosphate + D-Fructose 6-phosphate <=> Sedoheptulose 7-phosphate + D-Glyceraldehyde 3-phosphate. Reaction R08575 (fsa, tal), as in step 7 of module M00004.
10) From the product of step 8: Sedoheptulose 1,7-bisphosphate <=> Sedoheptulose 7-phosphate. Reaction R01845. No gene is listed for this step.
11) Sedoheptulose 7-phosphate + D-Glyceraldehyde 3-phosphate <=> D-Ribose 5-phosphate + D-Xylulose 5-phosphate. Reaction R01641 (GVT53_03005, GVT53_03010, tkt), as in step 6 of module M00004.
12) D-Ribose 5-phosphate <=> D-Ribulose 5-phosphate. Reaction R01056 (rpiA, rpiB), as in step 5 of module M00004.
13) From the product of step 11: D-Xylulose 5-phosphate <=> D-Ribulose 5-phosphate. Reaction R01529 (GVT53_01010), as in step 4 of module M00004.
14) D-Ribulose 5-phosphate <=> D-Ribulose 1,5-bisphosphate. Reaction R01523. No gene is listed for this step.

## Reductive citrate cycle (Arnon-Buchanan cycle) (module M00173, partly present)
1) Acetyl-CoA <=> Pyruvate. Reaction R01196 or R10866. No gene is listed for this step.
2) Pyruvate <=> Phosphoenolpyruvate. Reaction R00199 or R00206. No gene is listed for this step.
3) Phosphoenolpyruvate <=> Oxaloacetate. Reaction R00345 (GVT53_01515), as in step 1 of module M00168.
4) Oxaloacetate <=> (S)-Malate. Reaction R00342 (mdh), as in step 2 of module M00168.
5) (S)-Malate <=> Fumarate. (S)-Malate <=> Fumarate + H2O (R01082, EC 4.2.1.2). Catalysed by fumarate hydratase, class II: fumC (GVT53_06860).
6) Fumarate <=> Succinate. Quinone + Succinate <=> Hydroquinone + Fumarate (R02164, EC 1.3.5.1). Catalysed by succinate dehydrogenase flavoprotein subunit: GVT53_12495, GVT53_17860; succinate dehydrogenase iron-sulfur subunit: GVT53_12500, GVT53_17850; succinate dehydrogenase cytochrome b subunit: GVT53_12490, GVT53_17865.
7) Succinate <=> Succinyl-CoA. ATP + Succinate + CoA <=> ADP + Orthophosphate + Succinyl-CoA (R00405, EC 6.2.1.5). Catalysed by succinyl-CoA synthetase alpha subunit: sucD (GVT53_07365); succinyl-CoA synthetase beta subunit: sucC (GVT53_11445).
8) Succinyl-CoA <=> 2-Oxoglutarate. Reaction R01197. No gene is listed for this step.
9) 2-Oxoglutarate <=> Isocitrate. Isocitrate + NADP+ <=> 2-Oxoglutarate + CO2 + NADPH + H+ (R00267, EC 1.1.1.42). Catalysed by isocitrate dehydrogenase: GVT53_08885.
10) Isocitrate <=> cis-Aconitate. Isocitrate <=> cis-Aconitate + H2O (R01900, EC 4.2.1.3). Catalysed by aconitate hydratase A / 2-methylisocitrate dehydratase: GVT53_02005.
11) cis-Aconitate <=> Citrate. Citrate <=> cis-Aconitate + H2O (R01325, EC 4.2.1.3). Catalysed by aconitate hydratase A / 2-methylisocitrate dehydratase: GVT53_02005.
12) Citrate <=> (3S)-Citryl-CoA. Reaction R01322. No gene is listed for this step.
13) (3S)-Citryl-CoA <=> Oxaloacetate + Acetyl-CoA. Reaction R00354. No gene is listed for this step.

## Semi-phosphorylative Entner-Doudoroff pathway, gluconate => glycerate-3P (module M00308, partly present)
1) D-Gluconic acid <=> 2-Dehydro-3-deoxy-D-gluconate. Reaction R01538. No gene is listed for this step.
2) 2-Dehydro-3-deoxy-D-gluconate <=> 2-Dehydro-3-deoxy-6-phospho-D-gluconate. ATP + 2-Dehydro-3-deoxy-D-gluconate <=> ADP + 2-Dehydro-3-deoxy-6-phospho-D-gluconate (R01541, EC 2.7.1.45). Catalysed by 2-dehydro-3-deoxygluconokinase: GVT53_05440, GVT53_14125.
3) 2-Dehydro-3-deoxy-6-phospho-D-gluconate <=> D-Glyceraldehyde 3-phosphate + Pyruvate (R05605, EC 4.1.2.14). Catalysed by 2-dehydro-3-deoxyphosphogluconate aldolase / (4S)-4-hydroxy-2-oxoglutarate aldolase: GVT53_05445, GVT53_14085.
4) D-Glyceraldehyde 3-phosphate <=> 3-Phospho-D-glyceroyl phosphate. Reaction R01061 (gap, GVT53_04365, GVT53_08865, GVT53_06155, GVT53_12320), as in step 3 of module M00165. Alternatively: Reaction R01063 (GVT53_06155, GVT53_12320), as in step 3 of module M00165.
5) 3-Phospho-D-glyceroyl phosphate <=> 3-Phospho-D-glycerate. Reaction R01512 (GVT53_17365), as in step 2 of module M00165.

## Assimilatory sulfate reduction, sulfate => H2S (module M00176, partly present)
1) Sulfate <=> Adenylyl sulfate. ATP + Sulfate <=> Diphosphate + Adenylyl sulfate (R00529, EC 2.7.7.4). Catalysed by sulfate adenylyltransferase subunit 1: GVT53_00385; sulfate adenylyltransferase subunit 2: cysD (GVT53_00380).
2) Adenylyl sulfate <=> 3'-Phosphoadenylyl sulfate. Reaction R00509. No gene is listed for this step.
3) 3'-Phosphoadenylyl sulfate <=> Sulfite. Thioredoxin + 3'-Phosphoadenylyl sulfate <=> Thioredoxin disulfide + Sulfite + Adenosine 3',5'-bisphosphate (R02021, EC 1.8.4.8). Catalysed by phosphoadenosine phosphosulfate reductase: GVT53_00375.
4) Sulfite <=> Hydrogen sulfide. Hydrogen sulfide + 3 NADP+ + 3 H2O <=> Sulfite + 3 NADPH + 3 H+ (R00858, EC 1.8.1.2). Catalysed by sulfite reductase (NADPH) flavoprotein alpha-component: GVT53_19160. Alternatively: Hydrogen sulfide + 6 Oxidized ferredoxin + 3 H2O <=> Sulfite + 6 Reduced ferredoxin + 6 H+ (R00859, EC 1.8.7.1). Catalysed by sulfite reductase (ferredoxin): GVT53_00390.

## Assimilatory nitrate reduction, nitrate => ammonia (module M00531, partly present)
1) Nitrate <=> Nitrite. Nitrite + H2O + 2 Oxidized ferredoxin <=> Nitrate + 2 Reduced ferredoxin (R00791, EC 1.7.7.2). Catalysed by ferredoxin-nitrate reductase: GVT53_04755.
2) Nitrite <=> Ammonia. Ammonia + 3 NAD+ + 2 H2O <=> Nitrite + 3 NADH + 3 H+ (R00787, EC 1.7.1.15). Catalysed by nitrite reductase (NADH) large subunit: nirB (GVT53_04730); nitrite reductase (NADH) small subunit: nirD (GVT53_04725).

## Further reactions
Acetyl-CoA <=> Malonyl-CoA. ATP + Acetyl-CoA + HCO3- <=> ADP + Orthophosphate + Malonyl-CoA (R00742, EC 6.4.1.2). Catalysed by acetyl-CoA carboxylase, biotin carboxylase subunit: accC (GVT53_16660); acetyl-CoA carboxylase carboxyl transferase subunit alpha: GVT53_03025; acetyl-CoA carboxylase carboxyl transferase subunit beta: GVT53_01050; acetyl-CoA carboxylase biotin carboxyl carrier protein: accB (GVT53_16655).
Propanoyl-CoA <=> (S)-Methylmalonyl-CoA. ATP + Propanoyl-CoA + HCO3- <=> ADP + Orthophosphate + (S)-Methylmalonyl-CoA (R01859, EC 6.4.1.3). Catalysed by propionyl-CoA carboxylase beta subunit: GVT53_10880.
(S)-Methylmalonyl-CoA <=> (R)-Methylmalonyl-CoA. (R)-Methylmalonyl-CoA <=> (S)-Methylmalonyl-CoA (R02765, EC 5.1.99.1). Catalysed by methylmalonyl-CoA/ethylmalonyl-CoA epimerase: mce (GVT53_17130).
(R)-Methylmalonyl-CoA <=> Succinyl-CoA (R00833, EC 5.4.99.2). Catalysed by methylmalonyl-CoA mutase: GVT53_10905, scpA (GVT53_10910).
(S)-3-Hydroxybutanoyl-CoA <=> Acetoacetyl-CoA. (S)-3-Hydroxybutanoyl-CoA + NAD+ <=> Acetoacetyl-CoA + NADH + H+ (R01975, EC 1.1.1.35). Catalysed by 3-hydroxyacyl-CoA dehydrogenase: GVT53_09420.
Acetoacetyl-CoA <=> Acetyl-CoA. 2 Acetyl-CoA <=> CoA + Acetoacetyl-CoA (R00238, EC 2.3.1.16, 2.3.1.9). Catalysed by acetyl-CoA C-acetyltransferase: GVT53_03675; acetyl-CoA acyltransferase: GVT53_09430.
(2S)-Ethylmalonyl-CoA <=> (2R)-Ethylmalonyl-CoA (R09979, EC 5.1.99.1). Catalysed by methylmalonyl-CoA/ethylmalonyl-CoA epimerase: mce.
Oxaloacetate + Acetyl-CoA <=> Citrate. Citrate + CoA <=> Acetyl-CoA + H2O + Oxaloacetate (R00351, EC 2.3.3.1). Catalysed by citrate synthase: GVT53_13435.
Isocitrate <=> Oxalosuccinate. Isocitrate + NADP+ <=> Oxalosuccinate + NADPH + H+ (R01899, EC 1.1.1.42). Catalysed by isocitrate dehydrogenase: GVT53_08885.
Oxalosuccinate <=> 2-Oxoglutarate. Oxalosuccinate <=> 2-Oxoglutarate + CO2 (R00268, EC 1.1.1.42). Catalysed by isocitrate dehydrogenase: GVT53_08885.
2-Oxoglutarate <=> L-Glutamate. L-Glutamate + NADP+ + H2O <=> 2-Oxoglutarate + Ammonia + NADPH + H+ (R00248, EC 1.4.1.13, 1.4.1.4). Catalysed by glutamate dehydrogenase (NADP+): gdhA (GVT53_16005); glutamate synthase (NADPH) large chain: gltB (GVT53_14205); glutamate synthase (NADPH) small chain: GVT53_14210.
5-Oxopentanoate <=> Glutarate. 5-Oxopentanoate + NAD+ + H2O <=> Glutarate + NADH + H+ (R02401, EC 1.2.1.20). Catalysed by succinate-semialdehyde dehydrogenase / glutarate-semialdehyde dehydrogenase: GVT53_04210.
Glutaryl-CoA <=> Crotonoyl-CoA. Glutaryl-CoA + Electron-transferring flavoprotein <=> Crotonoyl-CoA + Reduced electron-transferring flavoprotein + CO2 (R02488, EC 1.3.8.6). Catalysed by glutaryl-CoA dehydrogenase: GVT53_19885.
L-2-Aminoadipate 6-semialdehyde <=> L-2-Aminoadipate (R13037). Catalysed by L-aminoadipate-semialdehyde dehydrogenase: GVT53_16155.
Glycine <=> L-Serine. 5,10-Methylenetetrahydrofolate + Glycine + H2O <=> Tetrahydrofolate + L-Serine (R00945, EC 2.1.2.1). Catalysed by glycine hydroxymethyltransferase: GVT53_08565.
D-Glycerate <=> 2-Phospho-D-glycerate. D-Glycerate + ATP <=> 2-Phospho-D-glycerate + ADP (R08572, EC 2.7.1.165). Catalysed by glycerate 2-kinase: GVT53_18850.
2-Phospho-D-glycerate <=> Phosphoenolpyruvate. 2-Phospho-D-glycerate <=> Phosphoenolpyruvate + H2O (R00658, EC 4.2.1.11). Catalysed by enolase 1/2/3: eno (GVT53_12405), eno (GVT53_13445).
Phenylacetyl-CoA <=> 2-(1,2-Epoxy-1,2-dihydrophenyl)acetyl-CoA. Phenylacetyl-CoA + Oxygen + NADPH + H+ <=> 2-(1,2-Epoxy-1,2-dihydrophenyl)acetyl-CoA + H2O + NADP+ (R09838, EC 1.14.13.149). Catalysed by ring-1,2-phenylacetyl-CoA epoxidase subunit PaaE: GVT53_17585.
(3S)-3-Hydroxyadipyl-CoA <=> 3-Oxoadipyl-CoA. (3S)-3-Hydroxyadipyl-CoA + NAD+ <=> 3-Oxoadipyl-CoA + NADH + H+ (R06941, EC 1.1.1.157). Catalysed by 3-hydroxybutyryl-CoA dehydrogenase: GVT53_08660.
3-Oxoadipyl-CoA <=> Succinyl-CoA. Succinyl-CoA + Acetyl-CoA <=> CoA + 3-Oxoadipyl-CoA (R00829, EC 2.3.1.16). Catalysed by acetyl-CoA acyltransferase: GVT53_09430.
Acetate <=> Acetyl phosphate. ATP + Acetate <=> ADP + Acetyl phosphate (R00315, EC 2.7.2.1). Catalysed by acetate kinase: GVT53_12355.
Acetate <=> Acetyl-CoA. ATP + Acetate + CoA <=> AMP + Diphosphate + Acetyl-CoA (R00235, EC 6.2.1.1). Catalysed by acetyl-CoA synthetase: acs (GVT53_11580).
Formate + Tetrahydrofolate <=> 10-Formyltetrahydrofolate. Tetrahydrofolate + Formate + ATP <=> ADP + Orthophosphate + 10-Formyltetrahydrofolate (R00943, EC 6.3.4.3). Catalysed by formate--tetrahydrofolate ligase: GVT53_15855.
10-Formyltetrahydrofolate <=> 5,10-Methenyltetrahydrofolate. 5,10-Methenyltetrahydrofolate + H2O <=> 10-Formyltetrahydrofolate + H+ (R01655, EC 3.5.4.9). Catalysed by methylenetetrahydrofolate dehydrogenase (NADP+) / methenyltetrahydrofolate cyclohydrolase: folD (GVT53_13355).
5,10-Methenyltetrahydrofolate <=> 5,10-Methylenetetrahydrofolate. 5,10-Methylenetetrahydrofolate + NADP+ <=> 5,10-Methenyltetrahydrofolate + NADPH (R01220, EC 1.5.1.5). Catalysed by methylenetetrahydrofolate dehydrogenase (NADP+) / methenyltetrahydrofolate cyclohydrolase: folD.
5,10-Methylenetetrahydrofolate <=> 5-Methyltetrahydrofolate. 5-Methyltetrahydrofolate + NAD+ <=> 5,10-Methylenetetrahydrofolate + NADH + H+ (R07168, EC 1.5.1.54). Catalysed by methylenetetrahydrofolate reductase (NADH): metF (GVT53_00430).
(2R)-3-Sulfolactate <=> 3-Sulfopyruvate. (2R)-3-Sulfolactate + NAD+ <=> 3-Sulfopyruvate + NADH + H+ (R07136, EC 1.1.1.37). Catalysed by malate dehydrogenase: mdh.
D-Galactonate <=> 2-Dehydro-3-deoxy-D-galactonate. D-Galactonate <=> 2-Dehydro-3-deoxy-D-galactonate + H2O (R03033, EC 4.2.1.6). Catalysed by galactonate dehydratase: GVT53_12990.
L-Aspartate <=> 4-Phospho-L-aspartate. ATP + L-Aspartate <=> ADP + 4-Phospho-L-aspartate (R00480, EC 2.7.2.4). Catalysed by aspartate kinase: GVT53_19000; bifunctional aspartokinase / homoserine dehydrogenase 1: thrA (GVT53_00350), thrA (GVT53_03615).
4-Phospho-L-aspartate <=> L-Aspartate 4-semialdehyde. L-Aspartate 4-semialdehyde + Orthophosphate + NADP+ <=> 4-Phospho-L-aspartate + NADPH + H+ (R02291, EC 1.2.1.11). Catalysed by aspartate-semialdehyde dehydrogenase: GVT53_16585.
L-Ribulose 5-phosphate <=> D-Xylulose 5-phosphate (R05850, EC 5.1.3.4). Catalysed by L-ribulose-5-phosphate 4-epimerase: GVT53_13215.
D-Galacturonate <=> D-Tagaturonate (R01983, EC 5.3.1.12). Catalysed by glucuronate isomerase: uxaC (GVT53_05435), uxaC (GVT53_14080).
3-Oxopropanoate <=> Acetyl-CoA. 3-Oxopropanoate + CoA + NAD+ <=> Acetyl-CoA + CO2 + NADH + H+ (R00705, EC 1.2.1.18, 1.2.1.27). Catalysed by malonate-semialdehyde dehydrogenase (acetylating) / methylmalonate-semialdehyde dehydrogenase: GVT53_10540.
3-Oxopropanoate <=> Acetyl-CoA. 3-Oxopropanoate + CoA + NADP+ <=> Acetyl-CoA + CO2 + NADPH + H+ (R00706, EC 1.2.1.18). Catalysed by malonate-semialdehyde dehydrogenase (acetylating) / methylmalonate-semialdehyde dehydrogenase: GVT53_10540.
D-Fructose 6-phosphate <=> D-Fructose 1,6-bisphosphate. ATP + D-Fructose 6-phosphate <=> ADP + D-Fructose 1,6-bisphosphate (R00756, EC 2.7.1.11). Catalysed by 6-phosphofructokinase 1: pfkA (GVT53_05610), GVT53_06140, GVT53_12360, GVT53_20370.
Oxaloacetate <=> Phosphoenolpyruvate. ATP + Oxaloacetate <=> ADP + Phosphoenolpyruvate + CO2 (R00341, EC 4.1.1.49). Catalysed by phosphoenolpyruvate carboxykinase (ATP): pckA (GVT53_12485), pckA (GVT53_15400), pckA (GVT53_20365).
(S)-Malate <=> Pyruvate + CO2. (S)-Malate + NADP+ <=> Pyruvate + CO2 + NADPH + H+ (R00216, EC 1.1.1.40). Catalysed by malate dehydrogenase (oxaloacetate-decarboxylating)(NADP+): GVT53_20755.
(Z)-But-2-ene-1,2,3-tricarboxylate <=> (2S,3R)-3-Hydroxybutane-1,2,3-tricarboxylate. (2S,3R)-3-Hydroxybutane-1,2,3-tricarboxylate <=> (Z)-But-2-ene-1,2,3-tricarboxylate + H2O (R04425, EC 4.2.1.99). Catalysed by aconitate hydratase A / 2-methylisocitrate dehydratase: GVT53_02005.
Acetaldehyde <=> Acetate. Acetaldehyde + NAD+ + H2O <=> Acetate + NADH + H+ (R00710, EC 1.2.1.3). Catalysed by aldehyde dehydrogenase (NAD+): GVT53_07630.
